AGORA2 Escherichia coli DEC15D: Xenobiotics metabolism
Organism: Escherichia coli DEC15D
35 reactions and 40 genes.

reaction | equation | compartment | EC | gene rule | PMID
AMMCL: 2-Aryl-2-methylmalonate carboxy-lyase | 2-Aryl-2-methylmalonate + proton <=> 2-Arylpropionate + Carbon dioxide | cytosol | - | BE35_RS11780 or WP_001283499.1 | -
APOR: alcophosphamide:NAD+ oxidoreductase | Aldophosphamide + proton + Nicotinamide adenine dinucleotide - reduced <=> Alcophosphamide + Nicotinamide adenine dinucleotide | cytosol | - | BE35_RS16610 or BE35_RS17595 or BE35_RS01690 or BE35_RS23100 or WP_001443420.1 or WP_000737352.1 or BE35_RS05610 | -
CBZALDDH: 2-carboxybenzaldehyde dehydrogenase | Water + Nicotinamide adenine dinucleotide + o-Formylbenzoic acid <=> 2 proton + Nicotinamide adenine dinucleotide - reduced + Phthalate | cytosol | - | WP_000799956.1 or BE35_RS06395 or WP_001289165.1 | -
CHAOR: Cyclohexylamine:oxygen oxidoreductase (deaminating) | Cyclohexylamine + Water + O2 => Cyclohexanone + Hydrogen peroxide + Ammonium | cytosol | - | WP_001094498.1 or BE35_RS10840 | -
HCHACHL: (1-Hydroxycyclohexan-1-yl)acetyl-CoA cyclohexanone-lyase | (1-Hydroxycyclohexan-1-yl)acetyl-CoA <=> Acetyl-CoA + Cyclohexanone + proton | cytosol | - | BE35_RS22970 or WP_001013499.1 | -
CLPOR: cis-3-Chloro-2-propene-1-ol:NAD+ oxidoreductase | cis-3-Chloro-2-propene-1-ol + Nicotinamide adenine dinucleotide <=> cis-3-Chloroallyl aldehyde + proton + Nicotinamide adenine dinucleotide - reduced | cytosol | - | BE35_RS01690 or BE35_RS16610 or BE35_RS17595 or BE35_RS23100 or WP_001443420.1 or BE35_RS05610 or WP_000737352.1 | -
CSPRNAH: Cephalosporin-C acetylhdrolase | Cephalosporin C + Water <=> Acetate + Deacetylcephalosporin C + proton | cytosol | - | WP_001346041.1 | -
DCAMT: Malonyl-CoA:3,4-dichloroaniline N-malonyltransferase | 3,4-Dichloroaniline + Malonyl-CoA <=> N-(3,4-Dichlorophenyl)-malonamate + Coenzyme A | cytosol | - | BE35_RS16680 or WP_000187896.1 | -
DCMTHCL: Dichloromethane chloride-lyase (chloride-hydrolysing) | Dichloromethane + Water <=> 2 Hydrochloric Acid + formaldehyde | cytosol | - | BE35_RS08195 or WP_000281688.1 or BE35_RS04260 | -
FALDOR: formaldehyde:NAD+ oxidoreductase (mycothiol-formylating) | formaldehyde + Mycothiol + Nicotinamide adenine dinucleotide <=> proton + Nicotinamide adenine dinucleotide - reduced + S-Formylmycothiol | cytosol | - | BE35_RS06395 or WP_001289165.1 or WP_000799956.1 | -
DHFUAH: 5,6-dihydro-5-fluorouracil amidohydrolase | 5,6-Dihydro-5-fluorouracil + Water <=> alpha-Fluoro-beta-ureidopropionic acid + proton | cytosol | - | BE35_RS02265 | -
DOFCAH: 5-deoxy-5-fluorocytidine aminohydrolase | 5-Deoxy-5-fluorocytidine + Water + proton <=> 5-Deoxy-5-fluorouridine + Ammonium | cytosol | - | BE35_RS22120 | -
FASPIH: N-Formimino-L-aspartate iminohydrolase | Water + N-Formimino-L-aspartate <=> N-Formyl-L-aspartate + Ammonium | cytosol | - | BE35_RS22185 | -
FDOUPT: ATP:5-fluorodeoxyuridine 5-phosphotransferase | 5-Fluorodeoxyuridine + ATP <=> 5-Fluorodeoxyuridine monophosphate + ADP | cytosol | - | WP_001173673.1 | -
FUDNPT: ATP:5-fluorouridine 5-phosphotransferase | 5-Fluorouridine + ATP <=> 5-Fluorouridine monophosphate + ADP | cytosol | - | WP_000808344.1 or BE35_RS09525 | -
FUMNPRT: 5-fluorouridine monophosphate:diphosphate phospho-alpha-D-ribosyl-transferase | 5-Fluorouracil + proton + 5-Phospho-alpha-D-ribose 1-diphosphate <=> 5-Fluorouridine monophosphate + Diphosphate | cytosol | - | BE35_RS12000 or WP_000334220.1 | -
GEMPPT: ATP:guanidinoethyyl-methyl-phosphate phosphotransferase | ATP + Guanidinoethyl methyl phosphate <=> ADP + proton + N-Phosphoguanidinoethyl methyl phosphate | cytosol | - | BE35_RS11205 or WP_000529576.1 | -
HBZLFCL: 4-Hydroxybenzoylformate carboxy-lyase | 4-Hydroxybenzoylformate + proton <=> 4-Hydroxybenzaldehyde (iJN746) + Carbon dioxide | cytosol | - | BE35_RS14910 | -
HMR_7038: Trichloroethanol:NAD+ Oxidoreductase | Chloral Hydrate + proton + Nicotinamide adenine dinucleotide - reduced => Trichloroethanol + Water + Nicotinamide adenine dinucleotide | cytosol | 1.1.1.1 | BE35_RS01690 or BE35_RS17595 or BE35_RS16610 or WP_001443420.1 or BE35_RS23100 or BE35_RS05610 or WP_000737352.1 | -
HMSALDOR: 4-Hydroxymethylsalicylaldehyde: NAD+ Oxidoreductase | 2-Hydroxy-4-hydroxymethyl-benzaldehyde + Water + Nicotinamide adenine dinucleotide <=> 4-Hydroxymethylsalicylate + 2 proton + Nicotinamide adenine dinucleotide - reduced | cytosol | - | WP_000799956.1 or BE35_RS06395 or WP_001289165.1 | -
HNALDOR: 1-Hydroxy-2-naphthaldehyde: NAD+ Oxidoreductase | 1-Hydroxy-2-naphthaldehyde + Water + Nicotinamide adenine dinucleotide <=> 1-Hydroxy-2-naphthoate + 2 proton + Nicotinamide adenine dinucleotide - reduced | cytosol | - | BE35_RS06395 or WP_001289165.1 or WP_000799956.1 | -
HOCHCCOAH: 2-hydroxy-6-oxocyclohexane-1-carbonyl-CoA hydrolase (decyclizing) | 6-Oxo-2-hydroxycyclohexane-1-carboxyl-CoA + Water <=> 3-Hydroxypimelyl-CoA + proton | cytosol | - | WP_000419057.1 or BE35_RS12715 or BE35_RS22955 | -
HPTHOOR: 4-hydroxy-5-phenyltetrahydro-1,3-oxazin-2-one:NAD+ oxidoreductase | 4-Hydroxy-5-phenyltetrahydro-1,3-oxazin-2-one + Nicotinamide adenine dinucleotide <=> 5-Phenyl-1,3-oxazinane-2,4-dione + proton + Nicotinamide adenine dinucleotide - reduced | cytosol | - | BE35_RS23100 or WP_001443420.1 or BE35_RS01690 or BE35_RS16610 or BE35_RS17595 or BE35_RS05610 or WP_000737352.1 | -
IPBET: 3-Isopropylbut-3-enoyl-CoA thioesterase | 3-Isopropylbut-3-enoyl-CoA + Water <=> 3-Isopropylbut-3-enoic acid + Coenzyme A + 2 proton | cytosol | - | WP_000419057.1 or BE35_RS22955 or BE35_RS12715 | -
KCHCCOAH: 2-Ketocyclohexane-1-carboxyl-CoA Hydrolase | 2-Oxocyclohexane-1-carbonyl-CoA + Water <=> 2 proton + Pimeloyl-CoA | cytosol | - | WP_000419057.1 or BE35_RS22955 or BE35_RS12715 | -
MDOCPPT: ATP:5-methyldeoxycytidine-5-phosphate phosphotransferase | ATP + Deoxy-5-methylcytidylate <=> 5-Methyldeoxycytidine diphosphate + ADP | cytosol | - | WP_000224573.1 | -
MSALDOR: 3-Methylsalicylaldehyde: NAD+ Oxidoreductase | Water + 2-Hydroxy-3-methylbenzaldehyde + Nicotinamide adenine dinucleotide <=> 3-Methylsalicylate + 2 proton + Nicotinamide adenine dinucleotide - reduced | cytosol | - | WP_000799956.1 or BE35_RS06395 or WP_001289165.1 | -
NPTHALDOR: 1-Naphthaldehyde: NAD+ Oxidoreductase | 1-Naphthaldehyde + Water + Nicotinamide adenine dinucleotide <=> alpha-Naphthoic acid + 2 proton + Nicotinamide adenine dinucleotide - reduced | cytosol | - | BE35_RS06395 or WP_001289165.1 or WP_000799956.1 | -
NPTHLTOR: 2-Naphthaldehyde: NAD+ Oxidoreductase | 2-Naphthaldehyde + Water + Nicotinamide adenine dinucleotide <=> beta-Naphthoic acid + 2 proton + Nicotinamide adenine dinucleotide - reduced | cytosol | - | WP_000799956.1 or BE35_RS06395 or WP_001289165.1 | -
PCNH: Penicillin hydrolase | Water + Penicillin <=> proton + Penicilloic acid | cytosol | - | BE35_RS02265 | -
PNCLNH: Penicillin G Hydrolase | Water + Penicillin G => Benzylpenicilloic acid + proton | cytosol | - | BE35_RS02265 | -
PPDMCOR: 2-phenyl-1,3-propanediol monocarbamate:NAD+ oxidoreductase | 2-Phenyl-1,3-propanediol monocarbamate + Nicotinamide adenine dinucleotide <=> 3-Carbamoyl-2-phenylpropionaldehyde + proton + Nicotinamide adenine dinucleotide - reduced | cytosol | - | WP_000737352.1 or BE35_RS05610 or BE35_RS17595 or BE35_RS16610 or BE35_RS01690 or BE35_RS23100 or WP_001443420.1 | -
TCLPOR: trans-3-Chloro-2-propene-1-ol:NAD+ oxidoreductase | Nicotinamide adenine dinucleotide + trans-3-Chloro-2-propene-1-ol <=> proton + Nicotinamide adenine dinucleotide - reduced + trans-3-Chloroallyl aldehyde | cytosol | - | BE35_RS05610 or WP_000737352.1 or BE35_RS23100 or WP_001443420.1 or BE35_RS16610 or BE35_RS17595 or BE35_RS01690 | -
TIMNPOR: 6-thioinosine 5-monophosphate:NAD+ oxidoreductase | 6-Thioinosine 5-monophosphate + Water + Nicotinamide adenine dinucleotide <=> 6-Thioxanthine 5-monophosphate + proton + Nicotinamide adenine dinucleotide - reduced | cytosol | - | WP_001299507.1 | -
VMCNPT: ATP:viomycin O-phosphotransferase | ATP + Viomycin <=> ADP + proton + O-Phosphoviomycin | cytosol | - | BE35_RS02780 or WP_000002907.1 | -

Genes: BE35_RS11780, WP_001283499.1, BE35_RS16610, BE35_RS17595, BE35_RS01690, BE35_RS23100, WP_001443420.1, WP_000737352.1, BE35_RS05610, WP_000799956.1, BE35_RS06395, WP_001289165.1, WP_001094498.1, BE35_RS10840, WP_001346041.1, BE35_RS16680, WP_000187896.1, BE35_RS08195, WP_000281688.1, BE35_RS04260, BE35_RS02265, BE35_RS22120, BE35_RS22185, WP_001173673.1, WP_000808344.1, BE35_RS09525, BE35_RS12000, WP_000334220.1, BE35_RS11205, WP_000529576.1, BE35_RS14910, BE35_RS22970, WP_001013499.1, WP_000419057.1, BE35_RS12715, BE35_RS22955, WP_000224573.1, WP_001299507.1, BE35_RS02780, WP_000002907.1